testExtractMetModel (opencobra/cobratoolbox): Purine synthesis
Organism: Homo sapiens
5 reactions and 3 genes.

1. phosphoribosylglycinamide synthase, EC 6.3.4.13
   ATP + Glycine + 5-Phospho-beta-D-ribosylamine ⇌ ADP + H+ + phosphate + N1-(5-Phospho-D-ribosyl)glycinamide  (cytosol)
   Genes: (GART) or (GART)

2. phosphoribosylaminoimidazolesuccinocarboxamide synthase
   ATP + L-aspartate(1-) + 5-amino-1-(5-phospho-D-ribosyl)imidazole-4-carboxylate ⇌ ADP + H+ + phosphate + (S)-2-[5-Amino-1-(5-phospho-D-ribosyl)imidazole-4-carboxamido]succinate  (cytosol)
   Genes: PAICS

3. phosphoribosylformylglycinamidine synthase, EC 6.3.5.3
   H2O + ATP + L-glutamine + N2-Formyl-N1-(5-phospho-D-ribosyl)glycinamide → ADP + H+ + phosphate + L-glutamate(1-) + 2-(Formamido)-N1-(5-phospho-D-ribosyl)acetamidine  (cytosol)
   Genes: PFAS

4. 2-(Formamido)-N1-(5-phosphoribosyl)acetamidine cyclo-ligase (ADP-forming) Purine metabolism EC:6.3.3.1
   ATP + 2-(Formamido)-N1-(5-phospho-D-ribosyl)acetamidine ⇌ ADP + 2 H+ + phosphate + 5-amino-1-(5-phospho-D-ribosyl)imidazole  (cytosol)
   Genes: GART
   Evidence: PMID 4084560

5. insosine kinase, EC 2.7.1.73
   ATP + Inosine → ADP + H+ + IMP  (cytosol)